Organism: Mus musculus
Category: Metabolic

## Steps
1. NADH + Dihydroxyacetone phosphate + Hydrogen Ion => NAD + Glycerol 3-phosphate; catalyst: Glycerol-3-phosphate dehydrogenase [NAD(+)], cytoplasmic (Gpd1)
2. Arachidonyl-CoA + Glycerol 3-phosphate => Coenzyme A + LPA(20:4(5Z,8Z,11Z,14Z)/0:0); catalyst: Glycerol-3-phosphate acyltransferase 1, mitochondrial (Gpam)
3. Transport: LPA(20:4(5Z,8Z,11Z,14Z)/0:0) [Mitochondrial Outer Membrane] => LPA(20:4(5Z,8Z,11Z,14Z)/0:0) [Endoplasmic Reticulum Membrane]
4. LPA(20:4(5Z,8Z,11Z,14Z)/0:0) + Docosadienoyl-CoA => Coenzyme A + PA(20:4(5Z,8Z,11Z,14Z)/22:2(13Z,16Z)); catalyst: 1-acyl-sn-glycerol-3-phosphate acyltransferase beta (Agpat2)
5. Water + PA(20:4(5Z,8Z,11Z,14Z)/22:2(13Z,16Z)) => DG(20:4(5Z,8Z,11Z,14Z)/22:2(13Z,16Z)/0:0) + Phosphate; catalyst: Phosphatidate phosphatase LPIN1 (Lpin1)
6. DG(20:4(5Z,8Z,11Z,14Z)/22:2(13Z,16Z)/0:0) + Docosadienoyl-CoA => TG(20:4(5Z,8Z,11Z,14Z)/22:2(13Z,16Z)/22:2(13Z,16Z)) + Coenzyme A; catalyst: Diacylglycerol O-acyltransferase 1 (Dgat1)

## Linked pathways
Glycolysis via Dihydroxyacetone phosphate

## Proteins
Diacylglycerol O-acyltransferase 1 (Dgat1, Q9Z2A7); Glycerol-3-phosphate acyltransferase 1, mitochondrial (Gpam, Q61586); Phosphatidate phosphatase LPIN1 (Lpin1, Q91ZP3); 1-acyl-sn-glycerol-3-phosphate acyltransferase beta (Agpat2, Q8K3K7); Glycerol-3-phosphate dehydrogenase [NAD(+)], cytoplasmic (Gpd1, P13707)

## Metabolites
Arachidonyl-CoA; Coenzyme A; DG(20:4(5Z,8Z,11Z,14Z)/22:2(13Z,16Z)/0:0); Dihydroxyacetone phosphate; Docosadienoyl-CoA; Glycerol 3-phosphate; Hydrogen Ion; LPA(20:4(5Z,8Z,11Z,14Z)/0:0); NAD; NADH; PA(20:4(5Z,8Z,11Z,14Z)/22:2(13Z,16Z)); Phosphate; TG(20:4(5Z,8Z,11Z,14Z)/22:2(13Z,16Z)/22:2(13Z,16Z)); Water

## Description
A triglyceride (TG, triacylglycerol, TAG, or triacylglyceride) is an ester derived from glycerol and three fatty acids. Triglycerides are the main constituents of body fat in humans and other animals, as well as vegetable fat. They are also present in the blood to enable the bidirectional transference of adipose fat and blood glucose from the liver, and are a major component of human skin oils (Wikipedia). De novo biosynthesis of triglycerides is also known as the phosphatidic acid pathway, and it is mainly associated with the liver and adipose tissue. All membrane-localized enzymes are coloured dark green in the image. First, dihydroxyacetone phosphate (or glycerone phosphate) from glycolysis is used by the cytosolic enzyme glycerol-3-phosphate dehydrogenase [NAD(+)] to synthesize sn-glycerol 3-phosphate. Second, the mitochondrial outer membrane enzyme glycerol-3-phosphate acyltransferase esterifies an acyl-group to the sn-1 position of sn-glycerol 3-phosphate to form 1-acyl-sn-glycerol 3-phosphate (lysophosphatidic acid or LPA). The next three steps are localized to the endoplasmic reticulum membrane. The enzyme 1-acyl-sn-glycerol-3-phosphate acyltransferase converts LPA into phosphatidic acid (1,2-diacyl-sn-glycerol 3-phosphate) by esterifying an acyl-group to the sn-2 position of the glycerol backbone. Next, magnesium-dependent phosphatidate phosphatase catalyzes the conversion of phosphatidic acid into diacylglycerol. Last, the enzyme diacylglycerol O-acyltransferase synthesizes triacylglycerol from diacylglycerol and a fatty acyl-CoA.

Pathway: De Novo Triacylglycerol Biosynthesis TG(20:4(5Z,8Z,11Z,14Z)/22:2(13Z,16Z)/22:2(13Z,16Z)) (SMP0068090, PW069100)